Methane metabolism in Salmonella enterica subsp enterica serovar Enteritidis str 648899 3 17
Subsystem of AGORA2 Salmonella enterica subsp enterica serovar Enteritidis str 648899 3 17, a genome-scale metabolic model of Salmonella enterica subsp enterica serovar Enteritidis str 648899 3 17, version 2.01. It holds 5 reactions and 5 genes.

1. 6-phospho-3-hexuloisomerase (6P3HXI), EC 5.3.1.27
   D-arabino-6-Phospho-hex-3-ulose <-> D-Fructose 6-phosphate  (cytosol)
   Genes: SEEE9317_RS25555 or WP_001149563.1

2. alpha,beta-Dihydroxyethyl-TPP:formaldehyde glycolaldehydetransferase (FALDGAT)
   alpha,beta-Dihydroxyethyl-ThDP + formaldehyde <-> glycerone + H+ + Thiamine diphosphate  (cytosol)
   Genes: WP_000006777.1

3. D-Xylulose-5-phosphate:formaldehyde glycolaldehydetransferase (X5PGAT)
   formaldehyde + D-xylulose 5-phosphate(2-) <-> glycerone + Glyceraldehyde 3-phosphate  (cytosol)
   Genes: WP_000006777.1

4. formaldehyde dehydrogenase (FALDH2), EC 1.1.1, 1.1.1.284
   hydroxymethylglutathione + NAD+ <-> S-formylglutathionate(1-) + H+ + NADH  (cytosol)
   Genes: SEEE9317_RS34490

5. S-(hydroxymethyl)glutathione:NADP+ oxidoreductase (SHMGTyOX), EC 1.1.1.284
   S-(hydroxymethyl)glutathione(1-) + NADP+ <-> S-formylglutathionate(1-) + H+ + NADPH  (cytosol)
   Genes: WP_000646124.1 or SEEE9317_RS34490

Genes: SEEE9317_RS25555, WP_001149563.1, WP_000006777.1, SEEE9317_RS34490, WP_000646124.1